One subsystem of 1350_or_mb1_mdr_rdr_dp_mb2_lib_bz_fix (JorgeAEP/JorgeEspejel_MasterThesis), a genome-scale metabolic model of an organism or community that the file does not name: 9 reactions and 3 genes.
The model file names no subsystems; reactions are grouped by the subsystem or pathway that their identifiers have in BiGG, VMH, KEGG or MetaCyc, so a group may be only a fragment of its pathway.

reaction | equation | compartment | EC | gene rule | PMID
B-ketoacyl synthetase (Iso-C14:0) | 14 H+ + Isobutyryl-CoA + 5 Malonyl CoA + 10 NADPH => 5 CO2 + 6 CoA + Fatty acid (Iso-C14:0) + 4 H2O + 10 NADP+ | cytosol | 2.3.1.41 | (PHODBB_00312 and PHODBB_01931) or (PHODBB_00312 and PHODBB_00563 and PHODBB_01931) | -
B-ketoacyl synthetase (Iso-C17:0) | 17 H+ + Isovaleryl-CoA + 6 Malonyl CoA + 12 NADPH => 6 CO2 + 7 CoA + Fatty acid (Iso-C17:0) + 5 H2O + 12 NADP+ | cytosol | 2.3.1.41 | (PHODBB_00312 and PHODBB_01931) or (PHODBB_00312 and PHODBB_00563 and PHODBB_01931) | -
B-ketoacyl synthetase (Anteiso-C17:0) | 2-Methylbutanoyl-CoA + 17 H+ + 6 Malonyl CoA + 12 NADPH => 6 CO2 + 7 CoA + Fatty acid (Anteiso-C17:0) + 5 H2O + 12 NADP+ | cytosol | 2.3.1.41 | (PHODBB_00312 and PHODBB_01931) or (PHODBB_00312 and PHODBB_00563 and PHODBB_01931) | -
B-ketoacyl synthetase (octadecanoate) | Acetyl-CoA + 23 H+ + 8 Malonyl CoA + 16 NADPH => 8 CO2 + 9 CoA + 7 H2O + 16 NADP+ + Octadecanoate (n-C18:0) | cytosol | 2.3.1.41 | (PHODBB_00312 and PHODBB_01931) or (PHODBB_00312 and PHODBB_00563 and PHODBB_01931) | -
B-ketoacyl synthetase (n-C18:1) | Acetyl-CoA + 22 H+ + 8 Malonyl CoA + 15 NADPH => 8 CO2 + 9 CoA + 7 H2O + 15 NADP+ + Octadecenoate (n-C18:1) | cytosol | - | (PHODBB_00312 and PHODBB_01931) or (PHODBB_00312 and PHODBB_00563 and PHODBB_01931) | -
B-ketoacyl synthetase (Iso-C15:0) | 14 H+ + Isovaleryl-CoA + 5 Malonyl CoA + 10 NADPH => 5 CO2 + 6 CoA + Fatty acid (Iso-C15:0) + 4 H2O + 10 NADP+ | cytosol | 2.3.1.41 | (PHODBB_00312 and PHODBB_01931) or (PHODBB_00312 and PHODBB_00563 and PHODBB_01931) | -
B-ketoacyl synthetase (Anteiso-C15:0) | 2-Methylbutanoyl-CoA + 14 H+ + 5 Malonyl CoA + 10 NADPH => 5 CO2 + 6 CoA + Fatty acid (Anteiso-C15:0) + 4 H2O + 10 NADP+ | cytosol | 2.3.1.41 | (PHODBB_00312 and PHODBB_01931) or (PHODBB_00312 and PHODBB_00563 and PHODBB_01931) | -
B-ketoacyl synthetase (Iso-C16:0) | 17 H+ + Isobutyryl-CoA + 6 Malonyl CoA + 12 NADPH => 6 CO2 + 7 CoA + Fatty acid (iso-C16:0) + 5 H2O + 12 NADP+ | cytosol | 2.3.1.41 | (PHODBB_00312 and PHODBB_01931) or (PHODBB_00312 and PHODBB_00563 and PHODBB_01931) | -
B-ketoacyl synthetase (n-C16:1) | Acetyl-CoA + 19 H+ + 7 Malonyl CoA + 13 NADPH => 7 CO2 + 8 CoA + 6 H2O + Hexadecenoate (n-C16:1) + 13 NADP+ | cytosol | - | (PHODBB_00312 and PHODBB_01931) or (PHODBB_00312 and PHODBB_00563 and PHODBB_01931) | -

Genes: PHODBB_00312, PHODBB_01931, PHODBB_00563

Subsystem: Fatty acid synthesis